Path2Models BMID000000141325: Phosphonate and phosphinate metabolism
Organism: Neosartorya fumigata (strain ATCC MYA-4609 / Af293 / CBS 101355 / FGSC A1100)
3 reactions and 3 genes.
The model assigns no subsystems; reactions are grouped by the KEGG pathway of their KEGG reaction, so a group may be only a fragment of its pathway. Arrows are two-way because the pipeline did not curate directions.

1. CMP-2-aminoethylphosphonate:1,2-diacylglycerol ethanolaminephosphotransferase, EC 2.7.8.1
   H(+) + CMP + Diacylglyceryl-2-aminoethylphosphonate <-> 1,2-diacyl-sn-glycerol + CMP-2-aminoethylphosphonate  (intracellular)
   Genes: AFUA_3G06650

2. CTP:ethanolamine-phosphate cytidylyltransferase, EC 2.7.7.14
   H(+) + diphosphate(3-) + CMP-2-aminoethylphosphonate <-> (2-aminoethyl)phosphonic acid zwitterion + CTP(3-)  (intracellular)
   Genes: AFUA_4G05940

3. acetyl-CoA:demethylphosphinothricin N-acetyltransferase, EC 2.3.1.-
   H(+) + CoA + N-acetyl demethylphosphinothricin <-> acetyl-CoA(4-) + demethyl-phosphinothricin  (intracellular)
   Genes: AFUA_2G17520

Genes: AFUA_4G05940, AFUA_3G06650, AFUA_2G17520